Pathway: Carbon metabolism - Arthrobacter sp. ATA002
KEGG pathway arta01200
Organism: Arthrobacter sp. ATA002 (Prokaryotes > Bacteria > Actinomycetota > Arthrobacter)
Projected from a reference pathway through KEGG orthologs, so not all of it need apply to this organism.
Only part of this genome's gene assignments is listed here.
Class: Pathway map

Carbon metabolism is the most basic aspect of life. This map presents an overall view of central carbon metabolism, where the number of carbons is shown for each compound denoted by a circle, excluding a cofactor (CoA, CoM, THF, or THMPT) that is replaced by an asterisk. The map contains carbon utilization pathways of glycolysis (map00010), pentose phosphate pathway (map00030), and citrate cycle (map00020), and six known carbon fixation pathways (map00710 and map00720) as well as some pathways of methane metabolism (map00680). The six carbon fixation pathways are: (1) reductive pentose phosphate cycle (Calvin cycle) in plants and cyanobacteria that perform oxygenic photosynthesis, (2) reductive citrate cycle in photosynthetic green sulfur bacteria and some chemolithoautotrophs, (3) 3-hydroxypropionate bi-cycle in photosynthetic green nonsulfur bacteria, two variants of 4-hydroxybutyrate pathways in Crenarchaeota called (4) hydroxypropionate-hydroxybutyrate cycle and (5) dicarboxylate-hydroxybutyrate cycle, and (6) reductive acetyl-CoA pathway in methanogenic bacteria.

Cysteine biosynthesis, serine => cysteine (module M00021, complete in this genome):
1. L-Serine => O-Acetyl-L-serine. L-Serine + Acetyl-CoA <=> O-Acetyl-L-serine + CoA (R00586, EC 2.3.1.30). Catalysed by serine O-acetyltransferase: cysE (OL239_07590).
2. O-Acetyl-L-serine + Hydrogen sulfide => L-Cysteine. O-Acetyl-L-serine + Hydrogen sulfide <=> L-Cysteine + Acetate (R00897, EC 2.5.1.47). Catalysed by cysteine synthase: cysK (OL239_07595).

Pentose phosphate pathway (Pentose phosphate cycle) (module M00004, partly present):
1. beta-D-Glucose 6-phosphate => D-Glucono-1,5-lactone 6-phosphate. Reaction R02736 or R10907.
2. D-Glucono-1,5-lactone 6-phosphate => 6-Phospho-D-gluconate. D-Glucono-1,5-lactone 6-phosphate + H2O <=> 6-Phospho-D-gluconate (R02035, EC 3.1.1.31). Catalysed by 6-phosphogluconolactonase: pgl (OL239_09565).
3. 6-Phospho-D-gluconate => D-Ribulose 5-phosphate. 6-Phospho-D-gluconate + NADP+ <=> D-Ribulose 5-phosphate + CO2 + NADPH + H+ (R01528, EC 1.1.1.44). Catalysed by 6-phosphogluconate dehydrogenase: gnd (OL239_01140). Alternatively: 6-Phospho-D-gluconate + NAD+ <=> D-Ribulose 5-phosphate + CO2 + NADH + H+ (R10221, EC 1.1.1.343). Catalysed by 6-phosphogluconate dehydrogenase: gnd.
4. D-Ribulose 5-phosphate <=> D-Xylulose 5-phosphate (R01529, EC 5.1.3.1). Catalysed by ribulose-phosphate 3-epimerase: rpe (OL239_12450).
5. From the product of step 3: D-Ribulose 5-phosphate <=> D-Ribose 5-phosphate. D-Ribose 5-phosphate <=> D-Ribulose 5-phosphate (R01056, EC 5.3.1.6). Catalysed by ribose 5-phosphate isomerase B: OL239_01800.
6. D-Ribose 5-phosphate + D-Xylulose 5-phosphate <=> Sedoheptulose 7-phosphate + D-Glyceraldehyde 3-phosphate. Sedoheptulose 7-phosphate + D-Glyceraldehyde 3-phosphate <=> D-Ribose 5-phosphate + D-Xylulose 5-phosphate (R01641, EC 2.2.1.1). Catalysed by transketolase: tkt (OL239_09590).
7. Sedoheptulose 7-phosphate + D-Glyceraldehyde 3-phosphate <=> D-Erythrose 4-phosphate + D-Fructose 6-phosphate. Reaction R08575.
8. D-Erythrose 4-phosphate + D-Xylulose 5-phosphate <=> D-Fructose 6-phosphate + D-Glyceraldehyde 3-phosphate. D-Fructose 6-phosphate + D-Glyceraldehyde 3-phosphate <=> D-Erythrose 4-phosphate + D-Xylulose 5-phosphate (R01067, EC 2.2.1.1). Catalysed by transketolase: tkt.
9. D-Fructose 6-phosphate <=> alpha-D-Glucose 6-phosphate. Reaction R13199.
10. alpha-D-Glucose 6-phosphate => beta-D-Glucose 6-phosphate. Reaction R02739.

Glycine cleavage system (module M00621, partly present):
1. Glycine + Lipoylprotein => [Protein]-S8-aminomethyldihydrolipoyllysine + CO2. Reaction R03425.
2. [Protein]-S8-aminomethyldihydrolipoyllysine + Tetrahydrofolate <=> Dihydrolipoylprotein + 5,10-Methylenetetrahydrofolate + Ammonia (R04125, EC 2.1.2.10). Catalysed by glycine cleavage system T protein (aminomethyltransferase): gcvT (OL239_01965).
3. Dihydrolipoylprotein => Lipoylprotein. Dihydrolipoylprotein + NAD+ <=> Lipoylprotein + NADH + H+ (R03815, EC 1.8.1.4). Catalysed by dihydrolipoyl dehydrogenase: lpdA (OL239_13010).
4. From the substrate of step 2: Glycine + Tetrahydrofolate => Ammonia + 5,10-Methylenetetrahydrofolate. Glycine + Tetrahydrofolate + NAD+ <=> 5,10-Methylenetetrahydrofolate + Ammonia + CO2 + NADH + H+ (R01221, EC 1.4.1.27). Catalysed by dihydrolipoyl dehydrogenase: lpdA; glycine cleavage system T protein (aminomethyltransferase): gcvT; glycine cleavage system H protein: gcvH (OL239_01970).

Serine biosynthesis, glycerate-3P => serine (module M00020, partly present):
1. 3-Phospho-D-glycerate => 3-Phosphonooxypyruvate. 3-Phospho-D-glycerate + NAD+ <=> 3-Phosphonooxypyruvate + NADH + H+ (R01513, EC 1.1.1.95). Catalysed by D-3-phosphoglycerate dehydrogenase / 2-oxoglutarate reductase: OL239_00250.
2. 3-Phosphonooxypyruvate => O-Phospho-L-serine. O-Phospho-L-serine + 2-Oxoglutarate <=> 3-Phosphonooxypyruvate + L-Glutamate (R04173, EC 2.6.1.52). Catalysed by phosphoserine aminotransferase: serC (OL239_17715).
3. O-Phospho-L-serine => L-Serine. Reaction R00582.

Further reactions:
Succinate <=> Fumarate. Quinone + Succinate <=> Hydroquinone + Fumarate (R02164, EC 1.3.5.1). Catalysed by succinate dehydrogenase flavoprotein subunit: sdhA (OL239_15555); succinate dehydrogenase cytochrome b subunit: sdhC (OL239_15545).
Succinate <=> Succinyl-CoA. ATP + Succinate + CoA <=> ADP + Orthophosphate + Succinyl-CoA (R00405, EC 6.2.1.5). Catalysed by succinyl-CoA synthetase alpha subunit: sucD (OL239_17615); succinyl-CoA synthetase beta subunit: sucC (OL239_17620).
D-Fructose 1,6-bisphosphate => D-Fructose 6-phosphate. D-Fructose 1,6-bisphosphate + H2O <=> D-Fructose 6-phosphate + Orthophosphate (R00762, EC 3.1.3.11). Catalysed by fructose-1,6-bisphosphatase II: glpX (OL239_15330).
Phosphoenolpyruvate => Pyruvate. ATP + Pyruvate <=> ADP + Phosphoenolpyruvate (R00200, EC 2.7.1.40). Catalysed by pyruvate kinase: pyk (OL239_12155).
Acetyl phosphate <=> Acetyl-CoA. Acetyl-CoA + Orthophosphate <=> CoA + Acetyl phosphate (R00230, EC 2.3.1.8). Catalysed by phosphate acetyltransferase: pta (OL239_00385).
Acetate => Acetyl-CoA. ATP + Acetate + CoA <=> AMP + Diphosphate + Acetyl-CoA (R00235, EC 6.2.1.1). Catalysed by acetyl-CoA synthetase: acs (OL239_00160), acs (OL239_03415).
Propanoyl-CoA => Propenoyl-CoA. Propanoyl-CoA + Oxygen <=> Propenoyl-CoA + Hydrogen peroxide (R12356, EC 1.3.3.6). Catalysed by acyl-CoA oxidase: OL239_09790.
2-Dehydro-3-deoxy-6-phospho-D-gluconate <=> D-Glyceraldehyde 3-phosphate + Pyruvate (R05605, EC 4.1.2.14). Catalysed by 2-dehydro-3-deoxyphosphogluconate aldolase / (4S)-4-hydroxy-2-oxoglutarate aldolase: OL239_00235.
2-Methylcitrate => (Z)-But-2-ene-1,2,3-tricarboxylate. 2-Methylcitrate <=> (Z)-But-2-ene-1,2,3-tricarboxylate + H2O (R04424, EC 4.2.1.79). Catalysed by 2-methylcitrate dehydratase: OL239_13580.
Isocitrate => Glyoxylate. Isocitrate <=> Succinate + Glyoxylate (R00479, EC 4.1.3.1). Catalysed by isocitrate/methylisocitrate lyase: aceA (OL239_18830).
(S)-Malate <=> Acetyl-CoA + Glyoxylate. (S)-Malate + CoA <=> Acetyl-CoA + H2O + Glyoxylate (R00472, EC 2.3.3.9). Catalysed by malate synthase: aceB (OL239_01910), aceB (OL239_18835).
Pyruvate => Acetyl-CoA. Pyruvate + CoA + NAD+ <=> Acetyl-CoA + CO2 + NADH + H+ (R00209, EC 1.2.1.104). Catalysed by pyruvate dehydrogenase E1 component: aceE (OL239_07555); dihydrolipoyl dehydrogenase: lpdA; pyruvate dehydrogenase E2 component (dihydrolipoyllysine-residue acetyltransferase): sucB (OL239_13015).
Butanoyl-CoA => Crotonoyl-CoA. Butanoyl-CoA + FAD <=> FADH2 + Crotonoyl-CoA (R01175, EC 1.3.3.6). Catalysed by acyl-CoA oxidase: OL239_09790.
2-Oxoglutarate => Succinyl-CoA. 2-Oxoglutarate + CoA + NAD+ <=> Succinyl-CoA + CO2 + NADH + H+ (R08549, EC 1.2.1.105). Catalysed by dihydrolipoyl dehydrogenase: lpdA.
L-Serine => Ammonia + Pyruvate. L-Serine <=> Pyruvate + Ammonia (R00220, EC 4.3.1.19). Catalysed by threonine dehydratase: ilvA (OL239_15415).

Other genes on the map:
prpB (OL239_13585): methylisocitrate lyase [K03417; EC 4.1.3.30]

Modules complete in this genome:
Cysteine biosynthesis, serine => cysteine (M00021)
Phosphate acetyltransferase-acetate kinase pathway, acetyl-CoA => acetate (M00579)
Pyruvate oxidation, pyruvate => acetyl-CoA (M00307)
